A KEGG organism pathway
Organism: Burkholderia plantarii ATCC 43733 (Prokaryotes > Bacteria > Betaproteobacteria > Burkholderia) (part 11 of 11)
Genes are placed on KEGG's reference pathway by orthology. The organism may not use every step.

Further reactions
(R)-Lactaldehyde <=> Methylglyoxal. (R)-Lactaldehyde + NAD+ <=> Methylglyoxal + NADH + H+ (R02527, EC 1.1.1.79). Catalysed by glyoxylate/hydroxypyruvate reductase: bpln_1g33340, bpln_2g17000.
(R)-S-Lactoylglutathione <=> Methylglyoxal. (R)-S-Lactoylglutathione <=> Glutathione + Methylglyoxal (R02530, EC 4.4.1.5). Catalysed by lactoylglutathione lyase: bpln_1g20270, bpln_1g31220.
beta-D-Fructose 6-phosphate <=> alpha-D-Glucose 6-phosphate. alpha-D-Glucose 6-phosphate <=> beta-D-Fructose 6-phosphate (R02740, EC 5.3.1.9). Catalysed by glucose-6-phosphate isomerase: bpln_1g22490.
2-Deoxy-D-ribose 5-phosphate <=> Deoxyribose. 2-Deoxy-D-ribose 5-phosphate + ADP <=> Deoxyribose + ATP (R02750, EC 2.7.1.15). Catalysed by ribokinase: bpln_1g16880.
3-Oxoacyl-[acyl-carrier protein] <=> (3R)-3-Hydroxyacyl-[acyl-carrier protein]. (3R)-3-Hydroxyacyl-[acyl-carrier protein] + NADP+ <=> 3-Oxoacyl-[acyl-carrier protein] + NADPH + H+ (R02767, EC 1.1.1.100). Catalysed by 3-oxoacyl-[acyl-carrier protein] reductase: bpln_1g09480, bpln_1g12490, bpln_1g17840, bpln_1g18780, bpln_1g21220, bpln_1g23280, bpln_1g27430, bpln_1g28430, bpln_2g04060, bpln_2g15140, bpln_2g19100.
(3R)-3-Hydroxyacyl-[acyl-carrier protein] <=> trans-2,3-Dehydroacyl-[acyl-carrier protein]. (3R)-3-Hydroxyacyl-[acyl-carrier protein] <=> trans-2,3-Dehydroacyl-[acyl-carrier protein] + H2O (R10208, EC 4.2.1.59). Catalysed by 3-hydroxyacyl-[acyl-carrier-protein] dehydratase: bpln_1g18760, bpln_1g24130.
UDP-N-acetylmuramoyl-L-alanine <=> UDP-N-acetylmuramoyl-L-alanyl-D-glutamate. ATP + UDP-N-acetylmuramoyl-L-alanine + D-Glutamate <=> ADP + Orthophosphate + UDP-N-acetylmuramoyl-L-alanyl-D-glutamate (R02783, EC 6.3.2.9). Catalysed by UDP-N-acetylmuramoylalanine--D-glutamate ligase: bpln_1g04320.
UDP-N-acetylmuramoyl-L-alanyl-gamma-D-glutamyl-L-lysine <=> UDPMurNAc(oyl-L-Ala-D-gamma-Glu-L-Lys-D-Ala-D-Ala). ATP + UDP-N-acetylmuramoyl-L-alanyl-gamma-D-glutamyl-L-lysine + D-Alanyl-D-alanine <=> ADP + Orthophosphate + UDPMurNAc(oyl-L-Ala-D-gamma-Glu-L-Lys-D-Ala-D-Ala) (R04573, EC 6.3.2.10). Catalysed by UDP-N-acetylmuramoyl-tripeptide--D-alanyl-D-alanine ligase: bpln_1g04300.
UDPMurNAc(oyl-L-Ala-D-gamma-Glu-L-Lys-D-Ala-D-Ala) <=> MurAc(oyl-L-Ala-D-gamma-Glu-L-Lys-D-Ala-D-Ala)-diphospho-undecaprenol. UDPMurNAc(oyl-L-Ala-D-gamma-Glu-L-Lys-D-Ala-D-Ala) + di-trans,poly-cis-Undecaprenyl phosphate <=> UMP + MurAc(oyl-L-Ala-D-gamma-Glu-L-Lys-D-Ala-D-Ala)-diphospho-undecaprenol (R05629, EC 2.7.8.13). Catalysed by phospho-N-acetylmuramoyl-pentapeptide-transferase: bpln_1g04310.
MurAc(oyl-L-Ala-D-gamma-Glu-L-Lys-D-Ala-D-Ala)-diphospho-undecaprenol <=> Undecaprenyl-diphospho-N-acetylmuramoyl-(N-acetylglucosamine)-L-alanyl-gamma-D-glutamyl-L-lysyl-D-alanyl-D-alanine. MurAc(oyl-L-Ala-D-gamma-Glu-L-Lys-D-Ala-D-Ala)-diphospho-undecaprenol + UDP-N-acetyl-alpha-D-glucosamine <=> Undecaprenyl-diphospho-N-acetylmuramoyl-(N-acetylglucosamine)-L-alanyl-gamma-D-glutamyl-L-lysyl-D-alanyl-D-alanine + UDP (R05662, EC 2.4.1.227). Catalysed by UDP-N-acetylglucosamine--N-acetylmuramyl-(pentapeptide) pyrophosphoryl-undecaprenol N-acetylglucosamine transferase: bpln_1g04340, bpln_2g14500.
XTP <=> Xanthosine 5'-phosphate. XTP + H2O <=> Xanthosine 5'-phosphate + Diphosphate (R02720, EC 3.6.1.66). Catalysed by XTP/dITP diphosphohydrolase: bpln_1g08220.
Pantetheine <=> Pantetheine 4'-phosphate. ATP + Pantetheine <=> ADP + Pantetheine 4'-phosphate (R02971, EC 2.7.1.33). Catalysed by type III pantothenate kinase: bpln_1g32950.
3-Mercaptolactate <=> Mercaptopyruvate. 3-Mercaptolactate + NAD+ <=> Mercaptopyruvate + NADH + H+ (R03104, EC 1.1.1.27). Catalysed by L-lactate dehydrogenase: bpln_2g26620.
UDP-N-acetylmuramoyl-L-alanine <=> UDP-N-acetylmuramate. ATP + UDP-N-acetylmuramate + L-Alanine <=> ADP + Orthophosphate + UDP-N-acetylmuramoyl-L-alanine (R03193, EC 6.3.2.8). Catalysed by UDP-N-acetylmuramate--alanine ligase: bpln_1g04350.
4-Trimethylammoniobutanal <=> 4-Trimethylammoniobutanoate. 4-Trimethylammoniobutanal + NAD+ + H2O <=> 4-Trimethylammoniobutanoate + NADH + H+ (R03283, EC 1.2.1.3). Catalysed by aldehyde dehydrogenase (NAD+): bpln_1g28420, bpln_2g16870, bpln_2g26180.
4-Trimethylammoniobutanoate <=> Carnitine. 4-Trimethylammoniobutanoate + 2-Oxoglutarate + Oxygen <=> Carnitine + Succinate + CO2 (R02397, EC 1.14.11.1). Catalysed by gamma-butyrobetaine dioxygenase: bpln_2g23760.
3-Hydroxyphenylacetate <=> 3,4-Dihydroxyphenylacetate. 3-Hydroxyphenylacetate + Oxygen + NADH + H+ <=> 3,4-Dihydroxyphenylacetate + NAD+ + H2O (R03299, EC 1.14.14.9). Catalysed by flavin reductase (NADH): bpln_2g23680.
2-Carboxy-2,5-dihydro-5-oxofuran-2-acetate <=> 3-Carboxy-cis,cis-muconate (R03307, EC 5.5.1.2). Catalysed by 3-carboxy-cis,cis-muconate cycloisomerase: bpln_2g00820.
3-Carboxy-cis,cis-muconate <=> 3,4-Dihydroxybenzoate. 3,4-Dihydroxybenzoate + Oxygen <=> 3-Carboxy-cis,cis-muconate (R01631, EC 1.13.11.3). Catalysed by protocatechuate 3,4-dioxygenase, alpha subunit: bpln_2g14110; protocatechuate 3,4-dioxygenase, beta subunit: bpln_2g14120.
2-Carboxy-2,5-dihydro-5-oxofuran-2-acetate <=> 2-Oxo-2,3-dihydrofuran-5-acetate. 2-Carboxy-2,5-dihydro-5-oxofuran-2-acetate <=> 2-Oxo-2,3-dihydrofuran-5-acetate + CO2 (R03470, EC 4.1.1.44). Catalysed by 4-carboxymuconolactone decarboxylase: bpln_2g00840, bpln_2g01090, bpln_2g01820, bpln_2g29480.
3'-AMP <=> Adenosine. 3'-AMP + H2O <=> Adenosine + Orthophosphate (R01562, EC 3.1.3.6). Catalysed by 5'/3'-nucleotidase: bpln_1g21640.
3'-UMP <=> Uridine. 3'-UMP + H2O <=> Uridine + Orthophosphate (R01877, EC 3.1.3.6). Catalysed by 5'/3'-nucleotidase: bpln_1g21640.
Cyanate <=> Carbamate. Cyanate + H+ + HCO3- <=> CO2 + Carbamate (R03546, EC 4.2.1.104). Catalysed by cyanate lyase: bpln_2g17750.
Carbamate <=> Carbamoyl phosphate. ATP + Carbamate <=> ADP + Carbamoyl phosphate (R01395, EC 6.3.5.5). Catalysed by carbamoyl-phosphate synthase large subunit: bpln_1g11810; carbamoyl-phosphate synthase small subunit: bpln_1g11780.
Hydrogen selenide <=> Selenophosphoric acid. ATP + Hydrogen selenide + H2O <=> AMP + Selenophosphoric acid + Orthophosphate (R03595, EC 2.7.9.3). Catalysed by selenide, water dikinase: bpln_2g04610.
Selenophosphoric acid <=> L-Selenocysteinyl-tRNA(Sec). L-Seryl-tRNA(Sec) + Selenophosphoric acid <=> L-Selenocysteinyl-tRNA(Sec) + Orthophosphate (R08219, EC 2.9.1.1). Catalysed by L-seryl-tRNA(Ser) seleniumtransferase: bpln_2g18520.
Glutaminyl-tRNA <=> L-Glutamine. ATP + L-Glutamine + tRNA(Gln) <=> AMP + Diphosphate + Glutaminyl-tRNA (R03652, EC 6.1.1.18). Catalysed by glutaminyl-tRNA synthetase: bpln_1g14760.
2-Dehydro-3-deoxy-L-fuconate <=> L-Fuconate. L-Fuconate <=> 2-Dehydro-3-deoxy-L-fuconate + H2O (R03688, EC 4.2.1.68). Catalysed by L-fuconate dehydratase: bpln_1g18240.
Phylloquinone <=> Phylloquinol. Phylloquinone + NADH + H+ <=> Phylloquinol + NAD+ (R03816, EC 1.6.5.2). Catalysed by NAD(P)H dehydrogenase (quinone): bpln_1p0990; NAD(P)H dehydrogenase (quinone): bpln_1g15250.
Glutaminyl-tRNA <=> L-Glutamyl-tRNA(Gln). Glutaminyl-tRNA + L-Glutamate + Orthophosphate + ADP <=> L-Glutamyl-tRNA(Gln) + L-Glutamine + ATP + H2O (R03905, EC 6.3.5.7). Catalysed by aspartyl-tRNA(Asn)/glutamyl-tRNA(Gln) amidotransferase subunit A: bpln_1g08440, bpln_1g34750, bpln_2g01360, bpln_2g12900; aspartyl-tRNA(Asn)/glutamyl-tRNA(Gln) amidotransferase subunit B: bpln_1g34740; aspartyl-tRNA(Asn)/glutamyl-tRNA(Gln) amidotransferase subunit C: bpln_1g34760.
3'-CMP <=> Cytidine. 3'-CMP + H2O <=> Cytidine + Orthophosphate (R02370, EC 3.1.3.6). Catalysed by 5'/3'-nucleotidase: bpln_1g21640.
Chloranil <=> Tetrachlorohydroquinone. Tetrachlorohydroquinone + NAD+ <=> Chloranil + NADH + H+ (R11585, EC 1.1.1.404). Catalysed by tetrachlorobenzoquinone reductase: bpln_1p1360, bpln_2g01180.
3-Hydroxyisovaleryl-CoA <=> 3-Methylcrotonyl-CoA. 3-Hydroxyisovaleryl-CoA <=> 3-Methylcrotonyl-CoA + H2O (R04137, EC 4.2.1.17). Catalysed by enoyl-CoA hydratase: bpln_1g04220.
2-Aminoethylphosphonate <=> Phosphonoacetaldehyde. 2-Aminoethylphosphonate + Pyruvate <=> Phosphonoacetaldehyde + L-Alanine (R04152, EC 2.6.1.37). Catalysed by 2-aminoethylphosphonate-pyruvate transaminase: bpln_2g05360, bpln_2g12590, bpln_2g20570.
(2S,3S)-3-Hydroxy-2-methylbutanoyl-CoA <=> 2-Methylbut-2-enoyl-CoA. (2S,3S)-3-Hydroxy-2-methylbutanoyl-CoA <=> 2-Methylbut-2-enoyl-CoA + H2O (R04204, EC 4.2.1.17). Catalysed by enoyl-CoA hydratase: bpln_1g04220.
2-Methylbut-2-enoyl-CoA <=> (S)-2-Methylbutanoyl-CoA. (S)-2-Methylbutanoyl-CoA + Acceptor <=> 2-Methylbut-2-enoyl-CoA + Reduced acceptor (R03172, EC 1.3.8.7). Catalysed by acyl-CoA dehydrogenase: bpln_1g14530, bpln_1g18790, bpln_1g19450, bpln_1g26830, bpln_2g22620.
2-Pyrone-4,6-dicarboxylate <=> (1E)-4-Oxobut-1-ene-1,2,4-tricarboxylate. 2-Pyrone-4,6-dicarboxylate + H2O <=> (1E)-4-Oxobut-1-ene-1,2,4-tricarboxylate (R04277, EC 3.1.1.57). Catalysed by 2-pyrone-4,6-dicarboxylate lactonase: bpln_1g24790.
O-1-Alk-1-enyl-2-acyl-sn-glycero-3-phosphoethanolamine <=> 1-Alkenyl-2-acylglycerol. O-1-Alk-1-enyl-2-acyl-sn-glycero-3-phosphoethanolamine + H2O <=> 1-Alkenyl-2-acylglycerol + Ethanolamine phosphate (R07381, EC 3.1.4.3). Catalysed by phospholipase C: bpln_1g09840, bpln_1g17350, bpln_2g07490, bpln_2g13580.
4-Carboxy-4-hydroxy-2-oxoadipate <=> (1E)-4-Oxobut-1-ene-1,2,4-tricarboxylate. 4-Carboxy-4-hydroxy-2-oxoadipate <=> (1E)-4-Oxobut-1-ene-1,2,4-tricarboxylate + H2O (R04478, EC 4.2.1.83). Catalysed by 4-oxalmesaconate hydratase: bpln_2g21100; 4-oxalomesaconate hydratase: bpln_2g08430.
Phenylpropanoate <=> cis-3-(Carboxy-ethyl)-3,5-cyclo-hexadiene-1,2-diol. Phenylpropanoate + Oxygen + NADH + H+ <=> cis-3-(Carboxy-ethyl)-3,5-cyclo-hexadiene-1,2-diol + NAD+ (R06782, EC 1.14.12.19). Catalysed by 3-phenylpropionate/trans-cinnamate dioxygenase ferredoxin reductase component: bpln_1g12650, bpln_2g13330, bpln_2g25110; 3-phenylpropionate/trans-cinnamate dioxygenase subunit alpha: bpln_1g12620; 3-phenylpropionate/trans-cinnamate dioxygenase ferredoxin component: bpln_1g12640, bpln_2g13310.
5-Hydroxyindoleacetaldehyde <=> 5-Hydroxyindoleacetate. 5-Hydroxyindoleacetaldehyde + NAD+ + H2O <=> 5-Hydroxyindoleacetate + H+ + NADH (R04903, EC 1.2.1.3). Catalysed by aldehyde dehydrogenase (NAD+): bpln_1g28420, bpln_2g16870, bpln_2g26180.
L-Selenocystathionine <=> Selenohomocysteine. L-Selenocystathionine + H2O <=> Selenohomocysteine + Ammonia + Pyruvate (R04941, EC 4.4.1.13). Catalysed by cysteine-S-conjugate beta-lyase: bpln_1g20190.
Selenohomocysteine <=> L-Selenomethionine. Selenohomocysteine + 5-Methyltetrahydropteroyltri-L-glutamate <=> L-Selenomethionine + Tetrahydropteroyltri-L-glutamate (R09365, EC 2.1.1.13, 2.1.1.14). Catalysed by 5-methyltetrahydrofolate--homocysteine methyltransferase: bpln_1g33060, bpln_1g33070; 5-methyltetrahydropteroyltriglutamate--homocysteine methyltransferase: bpln_2g03820.
L-Selenomethionine <=> Methaneselenol. L-Selenomethionine + H2O <=> Methaneselenol + Ammonia + 2-Oxobutanoate (R04770, EC 4.4.1.11). Catalysed by methionine-gamma-lyase: bpln_2g26940.
L-Selenomethionine <=> Selenomethionyl-tRNA(Met). ATP + L-Selenomethionine + tRNA(Met) <=> AMP + Diphosphate + Selenomethionyl-tRNA(Met) (R04773, EC 6.1.1.10). Catalysed by methionyl-tRNA synthetase: bpln_1g18060, bpln_1g28570.
Guanosine 3'-phosphate <=> Guanosine. Guanosine 3'-phosphate + H2O <=> Guanosine + Orthophosphate (R02148, EC 3.1.3.6). Catalysed by 5'/3'-nucleotidase: bpln_1g21640.
trans-3-Chloroacrylic acid <=> trans-3-Chloroallyl aldehyde. trans-3-Chloroallyl aldehyde + H2O <=> trans-3-Chloroacrylic acid + 2 H+ (R05237, EC 1.2.1.3). Catalysed by aldehyde dehydrogenase (NAD+): bpln_1g28420, bpln_2g16870, bpln_2g26180.
trans-3-Chloroallyl aldehyde <=> trans-3-Chloro-2-propene-1-ol. trans-3-Chloro-2-propene-1-ol + NAD+ <=> trans-3-Chloroallyl aldehyde + NADH + H+ (R05233, EC 1.1.1.1). Catalysed by S-(hydroxymethyl)glutathione dehydrogenase / alcohol dehydrogenase: bpln_1g30040, bpln_2g13350; alcohol dehydrogenase, propanol-preferring: bpln_1p1270, bpln_2g08080; alcohol dehydrogenase: bpln_2g21230.
cis-3-Chloroacrylic acid <=> cis-3-Chloroallyl aldehyde. cis-3-Chloroallyl aldehyde + H2O <=> cis-3-Chloroacrylic acid + 2 H+ (R05238, EC 1.2.1.3). Catalysed by aldehyde dehydrogenase (NAD+): bpln_1g28420, bpln_2g16870, bpln_2g26180.
cis-3-Chloroallyl aldehyde <=> cis-3-Chloro-2-propene-1-ol. cis-3-Chloro-2-propene-1-ol + NAD+ <=> cis-3-Chloroallyl aldehyde + NADH + H+ (R05234, EC 1.1.1.1). Catalysed by S-(hydroxymethyl)glutathione dehydrogenase / alcohol dehydrogenase: bpln_1g30040, bpln_2g13350; alcohol dehydrogenase, propanol-preferring: bpln_1p1270, bpln_2g08080; alcohol dehydrogenase: bpln_2g21230.
Chloroacetic acid <=> Chloroacetaldehyde. Chloroacetaldehyde + NAD+ + H2O <=> Chloroacetic acid + NADH + H+ (R05286, EC 1.2.1.3). Catalysed by aldehyde dehydrogenase (NAD+): bpln_1g28420, bpln_2g16870, bpln_2g26180.
Chloroacetic acid <=> Glycolate. Chloroacetic acid + H2O <=> Glycolate + Hydrochloric acid (R05287, EC 3.8.1.2, 3.8.1.3). Catalysed by 2-haloacid dehalogenase: bpln_1g24550, bpln_2g16080, bpln_2g16980; haloacetate dehalogenase: bpln_1g33380, bpln_2g17840, bpln_2g20990.
2-Chloromaleylacetate <=> 2-Maleylacetate. 2-Chloromaleylacetate + NADH <=> 2-Maleylacetate + NAD+ + Cl- (R05355, EC 1.3.1.32). Catalysed by maleylacetate reductase: bpln_1g12760.
cis-2-Chloro-4-carboxymethylenebut-2-en-1,4-olide <=> 2-Chloromaleylacetate. cis-2-Chloro-4-carboxymethylenebut-2-en-1,4-olide + H2O <=> 2-Chloromaleylacetate (R05511, EC 3.1.1.45). Catalysed by carboxymethylenebutenolidase: bpln_2g21700.
D-Arabitol <=> D-Xylulose. D-Arabitol + NAD+ <=> D-Xylulose + NADH + H+ (R05604, EC 1.1.1.11). Catalysed by D-arabinitol 4-dehydrogenase: bpln_1g29880.
D-Galactarate <=> 5-Dehydro-4-deoxy-D-glucarate. D-Galactarate <=> 5-Dehydro-4-deoxy-D-glucarate + H2O (R05608, EC 4.2.1.42). Catalysed by galactarate dehydratase: bpln_2g05200; L-talarate/galactarate dehydratase: bpln_2g13430.
Cobalt-precorrin 3 <=> Cobalt-precorrin 4. Cobalt-precorrin 3 + S-Adenosyl-L-methionine <=> Cobalt-precorrin 4 + S-Adenosyl-L-homocysteine (R05809, EC 2.1.1.131). Catalysed by cobalt-precorrin 5A hydrolase / cobalt-factor III methyltransferase / precorrin-3B C17-methyltransferase: bpln_1g17180.
L-Allothreonine <=> Glycine. L-Allothreonine <=> Glycine + Acetaldehyde (R06171, EC 4.1.2.48). Catalysed by threonine aldolase: bpln_2g11530, bpln_2g18890, bpln_2g28270.
(R,R)-Tartaric acid <=> 2-Hydroxy-3-oxosuccinate. (R,R)-Tartaric acid + NAD+ <=> 2-Hydroxy-3-oxosuccinate + NADH + H+ (R06180, EC 1.1.1.93). Catalysed by tartrate dehydrogenase/decarboxylase / D-malate dehydrogenase: bpln_2g00140, bpln_2g28880.
4-Fluorocatechol <=> 3-Fluoro-cis,cis-muconate. 4-Fluorocatechol + Oxygen <=> 3-Fluoro-cis,cis-muconate (R08115, EC 1.13.11.1). Catalysed by catechol 1,2-dioxygenase: bpln_2g21160.
3-Fluoro-cis,cis-muconate <=> 4-Fluoromuconolactone (R08116, EC 5.5.1.1). Catalysed by muconate cycloisomerase: bpln_2g21180.
4-Fluoromuconolactone <=> 2-Maleylacetate. 4-Fluoromuconolactone + H2O <=> 2-Maleylacetate + Hydrofluoric acid (R08121, EC 3.1.1.45). Catalysed by carboxymethylenebutenolidase: bpln_2g21700.
FADH2 <=> FAD. FADH2 + NAD+ <=> FAD + NADH + H+ (R09748, EC 1.5.1.36). Catalysed by flavin reductase (NADH): bpln_2g23680.
Reduced riboflavin <=> Riboflavin. Reduced riboflavin + NAD+ <=> Riboflavin + NADH + H+ (R09750, EC 1.5.1.36). Catalysed by flavin reductase (NADH): bpln_2g23680.
1D-chiro-Inositol <=> 1-Keto-D-chiro-inositol. 1D-chiro-Inositol + NAD+ <=> 1-Keto-D-chiro-inositol + NADH + H+ (R09951, EC 1.1.1.369). Catalysed by myo-inositol 2-dehydrogenase / D-chiro-inositol 1-dehydrogenase: bpln_1g15020, bpln_1g15030.
scyllo-Inositol <=> 2,4,6/3,5-Pentahydroxycyclohexanone. scyllo-Inositol + NADP+ <=> 2,4,6/3,5-Pentahydroxycyclohexanone + NADPH + H+ (R09954, EC 1.1.1.-). Catalysed by scyllo-inositol 2-dehydrogenase (NADP+): bpln_1g16280.
Linamarin <=> Acetone cyanohydrin. Linamarin + H2O <=> Acetone cyanohydrin + beta-D-Glucose (R10040, EC 3.2.1.21). Catalysed by beta-glucosidase: bpln_2g26540.
2-Dehydro-3-deoxy-L-fuconate <=> 2,4-Diketo-3-deoxy-L-fuconate. 2-Dehydro-3-deoxy-L-fuconate + NAD+ <=> 2,4-Diketo-3-deoxy-L-fuconate + NADH + H+ (R10690, EC 1.1.1.434). Catalysed by 2-dehydro-3-deoxy-L-fuconate 4-dehydrogenase: bpln_2g09450.
2-Aminoethylphosphonate <=> (2-Amino-1-hydroxyethyl)phosphonate. 2-Aminoethylphosphonate + 2-Oxoglutarate + Oxygen <=> (2-Amino-1-hydroxyethyl)phosphonate + Succinate + CO2 (R10724, EC 1.14.11.46). Catalysed by 2-aminoethylphosphonate dioxygenase: bpln_2g04930.
L-Rhamnose <=> L-Rhamnono-1,4-lactone. L-Rhamnose + NADP+ <=> L-Rhamnono-1,4-lactone + NADPH + H+ (R10788, EC 1.1.1.377, 1.1.1.378). Catalysed by L-rhamnose 1-dehydrogenase: bpln_2g07800.
L-Allothreonine <=> L-2-Amino-3-oxobutanoic acid. L-Allothreonine + NADP+ <=> L-2-Amino-3-oxobutanoic acid + NADPH + H+ (R10851, EC 1.1.1.381). Catalysed by 3-hydroxy acid dehydrogenase / malonic semialdehyde reductase: bpln_1g06610.
(S)-2-Aminobutanoate <=> 2-Oxobutanoate. (S)-2-Aminobutanoate + 2-Oxoglutarate <=> 2-Oxobutanoate + L-Glutamate (R10991, EC 2.6.1.42). Catalysed by branched-chain amino acid aminotransferase: bpln_1g15530, bpln_2g02920, bpln_2g04270, bpln_2g08420.
(S)-2-Aminobutanoate <=> gamma-L-Glutamyl-L-2-aminobutyrate. ATP + L-Glutamate + (S)-2-Aminobutanoate <=> ADP + Orthophosphate + gamma-L-Glutamyl-L-2-aminobutyrate (R10993, EC 6.3.2.2). Catalysed by glutamate---cysteine ligase: bpln_1g32620, bpln_1g35090.
gamma-L-Glutamyl-L-2-aminobutyrate <=> Ophthalmate. ATP + gamma-L-Glutamyl-L-2-aminobutyrate + Glycine <=> ADP + Orthophosphate + Ophthalmate (R10994, EC 6.3.2.3). Catalysed by glutathione synthase: bpln_1g32610.
L-Rhamnose <=> L-Rhamnono-1,4-lactone. L-Rhamnose + NAD+ <=> L-Rhamnono-1,4-lactone + NADH + H+ (R10995, EC 1.1.1.378). Catalysed by L-rhamnose 1-dehydrogenase: bpln_2g07800.
Oxamate <=> Oxalate. Oxamate + H2O <=> Oxalate + Ammonia (R11617, EC 3.5.1.126). Catalysed by oxamate amidohydrolase: bpln_2g05570.
H. pylori KDO2-lipid IVA <=> Stearoyl-KDO2-lipid IVA. Octadecanoyl-[acyl-carrier protein] + H. pylori KDO2-lipid IVA <=> Stearoyl-KDO2-lipid IVA + Acyl-carrier protein (R12193, EC 2.3.1.-). Catalysed by Kdo2-lipid IVA lauroyltransferase/acyltransferase: bpln_1g34520.
Acyl-[acyl-carrier protein] <=> Acyl phosphate. Acyl-[acyl-carrier protein] + Orthophosphate <=> Acyl phosphate + Acyl-carrier protein (R12240, EC 2.3.1.274). Catalysed by phosphate acyltransferase: bpln_1g09450.
Daidzin <=> Daidzein. Daidzin + H2O <=> Daidzein + beta-D-Glucose (R13051, EC 3.2.1.21). Catalysed by beta-glucosidase: bpln_2g26540.
beta-L-Fucopyranose <=> L-Fucono-1,5-lactone. beta-L-Fucopyranose + NADP+ <=> L-Fucono-1,5-lactone + NADPH + H+ (R13105, EC 1.1.1.435). Catalysed by L-fucose dehydrogenase: bpln_1g18230.
D-Cysteate <=> Pyruvate. D-Cysteate + H2O <=> Pyruvate + HSO3- + Ammonia (R13759). Catalysed by L-cysteate sulfo-lyase: bpln_2g09040.
Acyl-[acyl-carrier protein] + Malonyl-[acyl-carrier protein] <=> 3-Oxoacyl-[acyl-carrier protein] + CO2 + Acyl-carrier protein (R02768, EC 2.3.1.179, 2.3.1.41). Catalysed by 3-oxoacyl-[acyl-carrier-protein] synthase I: bpln_1g12470, bpln_1g12510; 3-oxoacyl-[acyl-carrier-protein] synthase II: bpln_1g09500, bpln_1g12500, bpln_1g13590, bpln_1g18830, bpln_1g18840.

Other genes on the map
bpln_1g03360: Ubiquinol-cytochrome c reductase [K00411; EC 7.1.1.8]
bpln_1g03370: Cytochrome b/b6 [K00412]
bpln_1g03380: Cytochrome c1 [K00413]
bpln_1g29160: Fatty acid desaturase family protein [K00507; EC 1.14.19.1]
bpln_2g06170: fatty acid desaturase family proteiin [K00507; EC 1.14.19.1]
bpln_2g06180: fatty acid desaturase family proteiin [K00507; EC 1.14.19.1]
bpln_1g00650: F0F1 ATP synthase subunit A [K02108]
bpln_1g00670: F0F1 ATP synthase subunit B [K02109]
bpln_1g00660: F0F1 ATP synthase subunit C [K02110]
bpln_1g00690: F0F1 ATP synthase subunit alpha [K02111; EC 7.1.2.2, 7.2.2.1]
bpln_1g00710: F0F1 ATP synthase subunit beta [K02112; EC 7.1.2.2, 7.2.2.1]
bpln_1g00680: F0F1 ATP synthase subunit D [K02113]
bpln_1g00720: F0F1 ATP synthase subunit epsilon [K02114]
bpln_1g00700: F0F1 ATP synthase subunit gamma [K02115]
bpln_1g32420: Cytochrome c oxidase assembly protein CtaG/Cox11 [K02258]
bpln_1g32440: Heme/copper-type cytochrome/quinol oxidase subunit 1 [K02274; EC 7.1.1.9]
bpln_1g32450: Cytochrome c oxidase subunit II [K02275; EC 7.1.1.9]
bpln_1g32400: Putative cytochrome c oxidase subunit III [K02276; EC 7.1.1.9]
bpln_2g03770: cytochrome o ubiquinol oxidase, subunit III [K02299]
bpln_2g23100: cytochrome c oxidase subunit III [K02299]
bpln_2g03780: cytochrome o ubiquinol oxidase subunit IV [K02300]
bpln_2g23090: ubiquinol oxidase subunit IV [K02300]
bpln_1g07280: Lipopolysaccharide heptosyltransferase I [K02841; EC 2.4.99.23]
bpln_1g30280: Putative ADP-heptose--LPS heptosyltransferase II [K02843; EC 2.4.99.24]
bpln_1g27650: Glycosyl transferase, family 9 [K02849; EC 2.4.99.25]
bpln_1g24610: DMSO-membrane protein [K03533]
bpln_2g01440: cytoplasmic chaperone TorD family protein [K03533]
bpln_1g04280: Penicillin-binding protein [K03587; EC 3.4.16.4]
bpln_2g10280: Penicillin-binding protein [K03587; EC 3.4.16.4]
bpln_1g04860: monofunctional biosynthetic peptidoglycan transglycosylase [K03814; EC 2.4.99.28]
bpln_2g20900: FAD-dependent pyridine nucleotide-disulfide oxidoreductase [K03885; EC 1.6.5.9]
bpln_2g21710: NADH dehydrogenase [K03885; EC 1.6.5.9]
bpln_2g26390: FAD-dependent pyridine nucleotide-disulfide oxidoreductase [K03885; EC 1.6.5.9]
bpln_1g02870: Penicillin-binding protein, 1A family [K05366; EC 2.4.99.28, 3.4.16.4]
bpln_1g23000: Membrane carboxypeptidase/penicillin-binding protein [K05366; EC 2.4.99.28, 3.4.16.4]
bpln_2g09050: penicillin-binding protein, 1A family [K05366; EC 2.4.99.28, 3.4.16.4]
bpln_2g29160: Membrane carboxypeptidase/penicillin-binding protein [K05366; EC 2.4.99.28, 3.4.16.4]
bpln_2g13720: Penicillin-binding protein 1C [K05367; EC 2.4.99.28]
bpln_1g34800: Penicillin-binding protein 2 [K05515; EC 3.4.16.4]
bpln_1g32860: D-alanyl-D-alanine carboxypeptidase [K07258; EC 3.4.16.4]
bpln_1g30150: D-alanyl-D-alanine carboxypeptidase/D-alanyl-D-alanine-endopeptidase [K07259; EC 3.4.16.4, 3.4.21.-]
bpln_1g01950: cytochrome c family protein [K08738]
bpln_1g28840: Cytochrome c, class I [K08738]
bpln_2g23990: sterol-binding domain-containing protein [K24843]
bpln_1g33460: N-acylglucosamine 2-epimerase family protein [K29027; EC 5.3.1.7]
bpln_1g18220: alternative L-fucose mutarotase [K29028; EC 5.1.3.29]
bpln_1g14130: 5-carboxymethyl-2-hydroxymuconate delta-isomerase [K29029; EC 5.3.2.2]

The pathway described above: Metabolic pathways - Burkholderia plantarii ATCC 43733
KEGG pathway bpla01100

Modules complete in this genome
Valine/isoleucine biosynthesis, pyruvate => valine / 2-oxobutanoate => isoleucine (M00019)
Serine biosynthesis, glycerate-3P => serine (M00020)
Shikimate pathway, phosphoenolpyruvate + erythrose-4P => chorismate (M00022)
Tryptophan biosynthesis, chorismate => tryptophan (M00023)
Phenylalanine biosynthesis, chorismate => phenylpyruvate => phenylalanine (M00024)
Tyrosine biosynthesis, chorismate => HPP => tyrosine (M00025)
GABA (gamma-Aminobutyrate) shunt (M00027)
Tetrahydrofolate biosynthesis, GTP => THF (M00126)
Histidine biosynthesis, PRPP => histidine (M00026)
Ornithine biosynthesis, glutamate => ornithine (M00028)
Methionine degradation (M00035)
De novo purine biosynthesis, PRPP + glutamine => IMP (M00048)
Adenine ribonucleotide biosynthesis, IMP => ADP,ATP (M00049)
Guanine ribonucleotide biosynthesis, IMP => GDP,GTP (M00050)
Pyrimidine ribonucleotide biosynthesis, UMP => UDP/UTP,CDP/CTP (M00052)
Deoxyribonucleotide biosynthesis, ADP/GDP/CDP/UDP => dATP/dGTP/dCTP/dUTP (M00053)
Leucine degradation, leucine => acetoacetate + acetyl-CoA (M00036)
beta-Oxidation, acyl-CoA synthesis (M00086)
CMP-KDO biosynthesis, ribulose-5P => CMP-KDO (M00063)
ADP-LDmanHep biosynthesis, sedoheptulose-7P => ADP-LDmanHep (M00064)
Tyrosine degradation, tyrosine => homogentisate (M00044)
Histidine degradation, histidine => N-formiminoglutamate => glutamate (M00045)
NADH:quinone oxidoreductase, prokaryotes (M00144)
Succinate dehydrogenase, prokaryotes (M00149)
Citrate cycle, first carbon oxidation, oxaloacetate => 2-oxoglutarate (M00010)
Citrate cycle, second carbon oxidation, 2-oxoglutarate => oxaloacetate (M00011)
Glyoxylate cycle (M00012)
Glycolysis, core module involving three-carbon compounds (M00002)
Gluconeogenesis, oxaloacetate => fructose-6P (M00003)
Pentose phosphate pathway (Pentose phosphate cycle) (M00004)
PRPP biosynthesis, ribose-5P => PRPP (M00005)
Pentose phosphate pathway, oxidative phase, glucose-6P => ribulose-5P (M00006)
NAD biosynthesis, aspartate => quinolinate => NAD (M00115)
Ubiquinone biosynthesis, prokaryotes, chorismate (+ polyprenyl-PP) => ubiquinol (M00117)
Glutathione biosynthesis, glutamate => glutathione (M00118)
Pantothenate biosynthesis, valine/L-aspartate => pantothenate (M00119)
Pentose phosphate pathway, non-oxidative phase, fructose-6P => ribose-5P (M00007)
Entner-Doudoroff pathway, glucose-6P => glyceraldehyde-3P + pyruvate (M00008)
Citrate cycle (TCA cycle, Krebs cycle) (M00009)
Proline biosynthesis, glutamate => proline (M00015)
Lysine biosynthesis, succinyl-DAP pathway, aspartate => lysine (M00016)
Threonine biosynthesis, aspartate => homoserine => threonine (M00018)
Coenzyme A biosynthesis, pantothenate => CoA (M00120)
Heme biosynthesis, plants and bacteria, glutamate => heme (M00121)
Cobalamin biosynthesis, cobyrinate a,c-diamide => cobalamin (M00122)
Biotin biosynthesis, pimeloyl-ACP/CoA => biotin (M00123)
Acylglycerol degradation (M00098)
Assimilatory sulfate reduction, sulfate => H2S (M00176)
Purine degradation, xanthine => urea (M00546)
Cytochrome bc1 complex respiratory unit (M00151)
Cytochrome c oxidase, prokaryotes (M00155)
UDP-Glc biosynthesis, Glc => UDP-Glc (M00549)
Galactonate degradation, De Ley-Doudoroff pathway, galactonate => glycerate-3P (M00552)
Betaine biosynthesis, choline => betaine (M00555)
Glycine cleavage system (M00621)
Cytochrome o ubiquinol oxidase (M00417)
Dissimilatory nitrate reduction, nitrate => ammonia (M00530)
Nicotinate degradation, nicotinate => fumarate (M00622)
Catechol ortho-cleavage, catechol => 3-oxoadipate (M00568)
Isoleucine biosynthesis, threonine => 2-oxobutanoate => isoleucine (M00570)
F-type ATPase, prokaryotes and chloroplasts (M00157)
Carbapenem-3-carboxylate biosynthesis, pyrroline-5-carboxylate + malonyl-CoA => carbapenem-3-carboxylate (M00675)
Leucine biosynthesis, 2-oxoisovalerate => 2-oxoisocaproate (M00432)
Fatty acid biosynthesis, initiation (M00082)
Fatty acid biosynthesis, elongation (M00083)
CAM (Crassulacean acid metabolism), dark (M00168)
Pyruvate oxidation, pyruvate => acetyl-CoA (M00307)
beta-Oxidation (M00087)
Phosphatidylcholine (PC) biosynthesis, PE => PC (M00091)
Phosphatidylethanolamine (PE) biosynthesis, PA => PS => PE (M00093)
Arginine biosynthesis, ornithine => arginine (M00844)
dTDP-L-Rha biosynthesis, Glc-1P => dTDP-L-Rha (M00793)
Glycogen biosynthesis, glucose-1P => glycogen/starch (M00854)
Arginine succinyltransferase pathway, arginine => glutamate (M00879)
Lipoic acid biosynthesis, plants and bacteria, octanoyl-ACP => dihydrolipoyl-E2/H (M00881)
Molybdenum cofactor biosynthesis, GTP => molybdenum cofactor (M00880)
Pyrimidine deoxyribonucleotide biosynthesis, UDP => dTTP (M00938)
Betaine degradation, bacteria, betaine => pyruvate (M00975)
Hydroxyproline degradation, trans-4-hydroxy-L-proline => 2-oxoglutarate (M00948)
Proline degradation, proline => glutamate (M00970)
Guanine ribonucleotide degradation, GMP => Urate (M00959)
Cobalamin biosynthesis, aerobic, uroporphyrinogen III => precorrin 2 => cobyrinate a,c-diamide (M00925)
UDP-GlcNAc biosynthesis, prokaryotes, Fru-6P => UDP-GlcNAc (M00909)
Adenine ribonucleotide degradation, AMP => Urate (M00958)
Thiamine salvage pathway, HMP/HET => TMP (M00899)
Ubiquinone biosynthesis, O2-independent, prokaryotes, chorismate (+ polyprenyl-PP) => ubiquinol (M00989)
UDP-MurNAc biosynthesis, Fru-6P => UDP-MurNAc (M00995)
GDP-DDmanHep biosynthesis, sedoheptulose-7P => GDP-DDmanHep (M01028)
PreQ1 biosynthesis, GTP => 7-Aminomethyl-7-deazaguanine (M00988)
UDP-MurNAc biosynthesis, anhMurNAc => UDP-MurNAc (M00996)
Methylcitrate cycle (M00982)
GDP-Man biosynthesis, Fru-6P => GDP-Man (M01000)
GDP-6-deoxy-Tal biosynthesis, GDP-Man => GDP-6-deoxy-Tal (M01019)

Related pathways
Glycolysis / Gluconeogenesis; Citrate cycle (TCA cycle); Pentose phosphate pathway; Pentose and glucuronate interconversions; Fructose and mannose metabolism; Galactose metabolism; Ascorbate and aldarate metabolism; Fatty acid biosynthesis; Fatty acid degradation; Steroid biosynthesis; Ubiquinone and other terpenoid-quinone biosynthesis; Oxidative phosphorylation; Arginine biosynthesis; Purine metabolism; Pyrimidine metabolism; Alanine, aspartate and glutamate metabolism; Glycine, serine and threonine metabolism; Monobactam biosynthesis; Cysteine and methionine metabolism; Valine, leucine and isoleucine degradation; Valine, leucine and isoleucine biosynthesis; Lysine biosynthesis; Lysine degradation; Penicillin and cephalosporin biosynthesis; Arginine and proline metabolism; Carbapenem biosynthesis; Histidine metabolism; Tyrosine metabolism; Phenylalanine metabolism; Chlorocyclohexane and chlorobenzene degradation; Benzoate degradation; Fluorobenzoate degradation; Tryptophan metabolism; Phenylalanine, tyrosine and tryptophan biosynthesis; Novobiocin biosynthesis; beta-Alanine metabolism; Taurine and hypotaurine metabolism; Phosphonate and phosphinate metabolism; Selenocompound metabolism; Cyanoamino acid metabolism; D-Amino acid metabolism; Glutathione metabolism; Starch and sucrose metabolism; Other glycan degradation; Amino sugar and nucleotide sugar metabolism; Streptomycin biosynthesis; Polyketide sugar unit biosynthesis; Acarbose and validamycin biosynthesis; Lipopolysaccharide biosynthesis; O-Antigen nucleotide sugar biosynthesis; Exopolysaccharide biosynthesis; Peptidoglycan biosynthesis; Teichoic acid biosynthesis; Glycerolipid metabolism; Inositol phosphate metabolism; Glycerophospholipid metabolism; alpha-Linolenic acid metabolism; Sphingolipid metabolism; Pyruvate metabolism; Dioxin degradation; Xylene degradation; Toluene degradation; Polycyclic aromatic hydrocarbon degradation; Chloroalkane and chloroalkene degradation; Naphthalene degradation; Aminobenzoate degradation; Glyoxylate and dicarboxylate metabolism; Nitrotoluene degradation; Propanoate metabolism; Styrene degradation; Butanoate metabolism; C5-Branched dibasic acid metabolism; One carbon pool by folate; Methane metabolism; Carbon fixation by Calvin cycle; Other carbon fixation pathways; Thiamine metabolism; Riboflavin metabolism; Vitamin B6 metabolism; Nicotinate and nicotinamide metabolism; Pantothenate and CoA biosynthesis; Biotin metabolism; Lipoic acid metabolism; Folate biosynthesis; Atrazine degradation; Porphyrin metabolism; Terpenoid backbone biosynthesis; Limonene degradation; Carotenoid biosynthesis; Pinene, camphor and geraniol degradation; Sesquiterpenoid and triterpenoid biosynthesis; Nitrogen metabolism; Sulfur metabolism; Caprolactam degradation; Degradation of flavonoids; Steroid degradation; Biosynthesis of various alkaloids; Biosynthesis of various other secondary metabolites; Biosynthesis of various antibiotics; Biosynthesis of various plant secondary metabolites; Biosynthesis of unsaturated fatty acids; Biosynthesis of siderophore group nonribosomal peptides; Biosynthesis of vancomycin group antibiotics
